735.10 (emmamglass/ProbioticsAndWomensHealth): Benzoate degradation
Organism: Pseudohaemophilus parahaemolyticus
7 reactions and 6 genes.
The model file names no subsystems; reactions are grouped by the subsystem or pathway that their identifiers have in BiGG, VMH, KEGG or MetaCyc, so a group may be only a fragment of its pathway.
Gene identifiers with a prefix, such as fjo:Fjoh_3448, appear to be sequence matches in KEGG and can belong to other species.

- NADPH + H+ + Acetoacetyl-CoA <-> (S)-3-Hydroxybutyryl-CoA + NADP in the cytosol. (S)-3-Hydroxybutanoyl-CoA:NADP+ oxidoreductase (EC 1.1.1.157), encoded by fjo:Fjoh_3448.
- 4-Carboxymuconolactone + H+ -> 3-oxoadipate-enol-lactone + CO2 in the cytosol. 4-Carboxymuconolactone carboxy-lyase (EC 4.1.1.44), encoded by dsf:UWK_01419.
- 3-oxoadipate-enol-lactone + H2O <-> 3-Oxoadipate + H+ in the cytosol. 4-Carboxymethylbut-3-en-4-olide enol-lactonohydrolase (EC 3.1.1.24), encoded by fbe:FF125_00065.
- 3-Hydroxypimelyl-CoA + NAD <-> 3-Ketopimelyl-CoA + NADH + H+ in the cytosol. 3-hydroxypimeloyl-CoA:NAD+ oxidoreductase (EC 1.1.1.259), encoded by hpaa:E5Q53_02760.
- CoA + 3-Ketopimelyl-CoA <-> Acetyl-CoA + Glutaryl-CoA in the cytosol. dicarboxylate 3oxoacyl-coa thiolase (c7:0) (EC 2.3.1.-), encoded by hpaa:E5Q53_02755.
- Parapyruvate <-> 2 Pyruvate in the cytosol. 4-Hydroxy-4-Methyl-2-Oxoglutarate Pyruvate-Lyase (Pyruvate-Forming) (EC 4.1.3.17), encoded by nml:Namu_3330.
- 4-Carboxy-4-hydroxy-2-oxoadipate <-> Pyruvate + Oxaloacetate in the cytosol. 4-Carboxy-4-Hydroxy-2-Oxoadipate Oxaloacetate-Lyase (Pyruvate-Forming) (EC 4.1.3.17), encoded by nml:Namu_3330.

Genes: fjo:Fjoh_3448, dsf:UWK_01419, fbe:FF125_00065, hpaa:E5Q53_02760, nml:Namu_3330, hpaa:E5Q53_02755